Lactobacillus sakei strain RI-499 (Tjmoutinho/Lactobacillus): Fatty acid elongation
Organism: Latilactobacillus sakei
6 reactions and 1 gene.
The model file names no subsystems; reactions are grouped by the subsystem or pathway that their identifiers have in BiGG, VMH, KEGG or MetaCyc, so a group may be only a fragment of its pathway.

1. Hexanoyl-CoA:acetyl-CoA C-acyltransferase (rxn03248_c), EC 2.3.1.16
   Acetyl-CoA + Hexanoyl-CoA ⇌ CoA + 3-Oxooctanoyl-CoA  (cytosol)
   Genes: 1599__SBML_DOT@SBML_DOT__peg_._399

2. Octanoyl-CoA:acetyl-CoA C-acyltransferase (rxn02680_c), EC 2.3.1.16
   Acetyl-CoA + Octanoyl-CoA ⇌ CoA + 3-Oxodecanoyl-CoA  (cytosol)
   Genes: 1599__SBML_DOT@SBML_DOT__peg_._399

3. myristoyl-CoA:acetylCoA C-myristoyltransferase (rxn02804_c), EC 2.3.1.155, 2.3.1.16
   Acetyl-CoA + Myristoyl-CoA ⇌ CoA + 3-Oxopalmitoyl-CoA  (cytosol)
   Genes: 1599__SBML_DOT@SBML_DOT__peg_._399

4. Decanoyl-CoA:acetyl-CoA C-acyltransferase (rxn03243_c), EC 2.3.1.16
   Acetyl-CoA + Decanoyl-CoA ⇌ CoA + 3-Oxododecanoyl-CoA  (cytosol)
   Genes: 1599__SBML_DOT@SBML_DOT__peg_._399

5. butanoyl-CoA:acetyl-CoA C-butanoyltransferase (rxn00874_c), EC 2.3.1.16, 2.3.1.9
   Acetyl-CoA + Butyryl-CoA ⇌ CoA + 3-Oxohexanoyl-CoA  (cytosol)
   Genes: 1599__SBML_DOT@SBML_DOT__peg_._399 or 1599__SBML_DOT@SBML_DOT__peg_._399

6. Lauroyl-CoA:acetyl-CoA C-acyltransferase (rxn06510_c), EC 2.3.1.16
   Acetyl-CoA + Lauroyl-CoA ⇌ CoA + 3-Oxotetradecanoyl-CoA  (cytosol)
   Genes: 1599__SBML_DOT@SBML_DOT__peg_._399